One subsystem of Lactobacillus taiwanensis strain 111w (Tjmoutinho/Lactobacillus), a genome-scale metabolic model of Lactobacillus taiwanensis: 7 reactions and 9 genes.
The model file names no subsystems; reactions are grouped by the subsystem or pathway that their identifiers have in BiGG, VMH, KEGG or MetaCyc, so a group may be only a fragment of its pathway.

- 2 Cytochrome c3+ + D-Lactate <-> Pyruvate + 2 H+ + 2 Cytochrome c2+ in the cytosol. (R)-Lactate:ferricytochrome-c 2-oxidoreductase (EC 1.1.2.4), encoded by 508451_._13_._peg_._1301.
- O2 + Phosphate + Pyruvate + H+ -> CO2 + H2O2 + Acetylphosphate in the cytosol. Pyruvate:oxygen 2-oxidoreductase (phosphorylating) (EC 1.2.3.3), encoded by 508451_._13_._peg_._1361.
- NAD + D-Lactate <-> NADH + Pyruvate + H+ in the cytosol. (R)-Lactate:NAD+ oxidoreductase (EC 1.1.1.28), encoded by 508451_._13_._peg_._1301 or 508451_._13_._peg_._1301.
- 2 Cytochrome c3+ + L-Lactate <-> Pyruvate + 2 H+ + 2 Cytochrome c2+ in the cytosol. (S)-Lactate:ferricytochrome-c 2-oxidoreductase (EC 1.1.2.3), encoded by 508451_._13_._peg_._1100 or 508451_._13_._peg_._1399 or 508451_._13_._peg_._197 or 508451_._13_._peg_._787.
- Phosphate + Oxaloacetate + H+ <-> H2O + CO2 + Phosphoenolpyruvate in the cytosol. phosphate:oxaloacetate carboxy-lyase (adding phosphate;phosphoenolpyruvate-forming) (EC 4.1.1.31), encoded by 508451_._13_._peg_._502.
- Oxaloacetate + H+ -> CO2 + Pyruvate in the cytosol. oxaloacetate carboxy-lyase (pyruvate-forming) (EC 1.1.1.38, 1.1.1.40, 4.1.1.112), encoded by 508451_._13_._peg_._645.
- L-Lactate <-> Formate + Acetaldehyde in the cytosol. (S)-lactate acetaldehyde-lyase (formate-forming) (EC 4.1.2.36), encoded by 508451_._13_._peg_._26.

Genes: 508451_._13_._peg_._1361, 508451_._13_._peg_._1301, 508451_._13_._peg_._502, 508451_._13_._peg_._645, 508451_._13_._peg_._1100, 508451_._13_._peg_._1399, 508451_._13_._peg_._197, 508451_._13_._peg_._787, 508451_._13_._peg_._26

Subsystem: Pyruvate metabolism